SRR9274822.asm1 (Gibbons-Lab/2021_microbiome_course_data): genome-scale metabolic model of an organism or community that the file does not name
File SRR9274822.asm1.xml.gz in the GitHub repository Gibbons-Lab/2021_microbiome_course_data.
Description: This model was built with CarveMe version 1.5.1

The model has 2219 reactions, 1410 metabolites and 552 genes. Metabolites by compartment: cytosol 961, extracellular space 229, periplasm 220.
The model file names no subsystems; reactions are grouped by the subsystem or pathway that their identifiers have in BiGG, VMH, KEGG or MetaCyc, so a group may be only a fragment of its pathway.

Subsystems (reactions, genes):
- Exchange and demand reactions: 228, 0
- Transport, Inner Membrane: 209, 97
- Transport: 164, 107
- Alternate Carbon Metabolism: 105, 76
- Cofactor and Prosthetic Group Biosynthesis: 104, 70
- Glycerophospholipid metabolism: 94, 9
- Nucleotide Salvage Pathway: 83, 45
- Transport, Outer Membrane Porin: 78, 1
- PHAs Metabolism: 73, 1
- Fatty Acid Metabolism: 66, 12
- Cell Envelope Biosynthesis: 48, 22
- Reactions with no subsystem: 46, 29
- Transport, extracellular: 45, 31
- Inorganic Ion Transport and Metabolism: 45, 39
- Amino Acid Metabolism: 40, 24
- Membrane Lipid Metabolism: 34, 4
- Arginine and proline metabolism: 33, 21
- Purine and Pyrimidine Biosynthesis: 28, 33
- Methionine Metabolism: 28, 22
- Glycolysis / Gluconeogenesis: 23, 25
- Tyrosine, Tryptophan, and Phenylalanine Metabolism: 23, 25
- Valine, leucine, and isoleucine metabolism: 20, 16
- Transport, Outer Membrane: 18, 0
- Cofactor and Prosthetic Group Metabolism: 18, 15
- Amino acids and related molecules: 16, 10
- Threonine and Lysine Metabolism: 16, 19
- Histidine metabolism: 16, 13
- Nucleotide Metabolism: 14, 14
- Pentose phosphate pathway: 14, 12
- Murein Recycling: 13, 8
- Cysteine Metabolism: 13, 13
- Butanoate metabolism: 13, 8
- Citric Acid Cycle: 13, 16
- Oxidative Phosphorylation: 13, 18
- Starch and sucrose metabolism: 13, 12
- Folate Metabolism: 13, 13
- Pyruvate metabolism: 12, 16
- Purine metabolism: 12, 10
- ATP-driven transport: 12, 14
- Alternate Carbon and Nitrogen source, Amines and Polyamines Metabolism: 11, 2
- Glycine and Serine Metabolism: 10, 16
- Xenobiotic tolerance: 10, 1
- Carbohydrates and related molecules: 9, 5
- Glycine, serine and threonine metabolism: 8, 8
- Polyprenyl Metabolism: 8, 3
- Metabolite Repair: 8, 1
- Nucleotides and nucleic acids: 8, 3
- Fructose and mannose metabolism: 7, 8
- Alanine and Aspartate Metabolism: 7, 12
- Secondary transporters: 7, 4
- Fatty acid activation: 7, 6
- Lipid Metabolism: 7, 3
- Glutamate metabolism: 7, 12
- Pentose and glucuronate interconversions: 6, 3
- Nitrogen metabolism: 6, 3
- Valine, leucine and isoleucine degradation: 6, 4
- Iron uptake and metabolism: 6, 2
- Transport, ABC system: 5, 9
- Transport of unknown mechanism: 5, 0
- Redox Metabolism: 5, 6
- Aromatic Compound degradation: 5, 2
- Pyrimidine metabolism: 5, 3
- Folate biosynthesis: 5, 3
- Murein Biosynthesis: 5, 4
- Lysine biosynthesis: 4, 3
- Thiamine metabolism: 4, 2
- Methylglyoxal Metabolism: 4, 8
- Transport, solvent extrusion: 4, 2
- Glyoxylate and dicarboxylate metabolism: 4, 4
- Glyoxylate Metabolism: 4, 3
- Sterol Biosynthesis: 4, 1
- Fatty acid synthesis: 4, 1
- Xylan Metabolism: 4, 2
- Anaplerotic Reactions: 4, 5
- Central Metabolism: 3, 3
- Alanine, aspartate and glutamate metabolism: 3, 2
- Lysine metabolism: 3, 4
- Amino acid metabolism: Valine, Leucine and Isoleucine biosynthesis: 3, 3
- Riboflavin metabolism: 3, 2
- Nucleotides: 3, 1
- Purine metabolism (De novo): 3, 4
- Tryptophan metabolism: 3, 5
- Nicotinate and nicotinamide metabolism: 3, 2
- Fatty Acid Degradation: 3, 7
- Phosphate and sulfur: 3, 0
- PEP-dependent transporter: 3, 2
- Galactose metabolism: 3, 2
- Carbohydrate Metabolism: 3, 1
- Vitamins and Cofactor Biosynthesis: 3, 1
- Vitamin B6 metabolism: 3, 1
- Cell Wall/Membrane/Envelope Metabolism: 3, 2
- Ubiquinone and other terpenoid-quinone biosynthesis: 2, 0
- Selenoamino acid metabolism: 2, 2
- Stickland Reaction: 2, 2
- Glycerolipid metabolism: 2, 7
- Lysine degradation: 2, 0
- Other Amino Acid Metabolism: 2, 3
- One carbon pool by folate: 2, 1
- Alternate Carbon, Ascorbate and Aldarate Metabolism: 2, 1
- NAD Metabolism: 2, 2
- Cholesterol metabolism: 2, 2
- Energy Production and Conversion: 2, 1
- Glucan Metabolism: 2, 2
- Lipids: 2, 1
- Mannan Metabolism: 2, 0
- Terpenoid backbone biosynthesis: 2, 1
- Inositol phosphate metabolism: 2, 1
- Propanoate metabolism: 2, 2
- Mannitol Metabolism: 2, 1
- Sulfur metabolism: 2, 0
- Channel-type facilitator: 2, 2
- Biomass and maintenance functions: 2, 1
- TCA cycle: 2, 3
- Gluconeogenesis: 2, 1
- Phosphonate and phosphate metabolism: 2, 1
- Inorganic polyphosphates metabolism: 2, 1
- Aminosugar metabolism: 2, 2
- 1 2 Propanediol Catabolism: 1, 0
- Pantothenate and CoA biosynthesis: 1, 0
- Aromatic Compounds Degradation, B Ketoadipate pathway: 1, 0
- Benzoate degradation: 1, 0
- Urea cycle and metabolism of amino groups: 1, 1
- Aromatic Acid Breakdown: 1, 1
- Aminosugars metabolism: 1, 1
- Alternate Carbon, Butanediol Metabolism: 1, 1
- Pyruvate Met: 1, 1
- aminophosphonate metabolism: 1, 0
- Coenzymes and prosthetic groups: 1, 1
- Amino acid metabolism: Cysteine and Methionine metabolism: 1, 1
- IMP Biosynthesis: 1, 2
- Phenylalanine, tyrosine and tryptophan biosynthesis: 1, 2
- beta-Alanine metabolism: 1, 1
- Cofactor and Prosthetic Group Biosynthesis, Pantothenate and CoA Biosynthesis: 1, 1
- Cell Envelope Biosynthesis, Cellulose Metabolism: 1, 1
- Other function: 1, 1
- Carbon metabolism: 1, 0
- Alternate Carbon and Nitrogen source, Ectoine Metabolism: 1, 1
- Alternate Carbon and Nitrogen source, D Amino acids Metabolism: 1, 0
- Pyrimidine catabolism: 1, 2
- Methionine Salvage: 1, 0
- Membrane bioenergetics: 1, 0
- Glutathione metabolism: 1, 1
- Hydrogen production: 1, 0
- Phenylacetyl-CoA pathway: 1, 1
- Sulfite metabolism: 1, 0
- Citrate cycle (TCA cycle): 1, 1
- Fatty acid elongation: 1, 1
- L-alpha-aminoadipic acid (L-AAA) biosynthesis: 1, 0
- Laminarine Metabolism: 1, 2
- Other: 1, 0
- NO3 transport: 1, 0
- Nitrite metabolism: 1, 1
- ORN transport: 1, 1
- Phenylalanine metabolism: 1, 0
- Aromatic Compounds Degradation, Phenylacetyl CoA Catabolom: 1, 0
- Pyruvate metabolism/TCA Reactions: 1, 1
- Calvin cycle/Pentose phosphate pathway: 1, 1
- CoA Biosynthesis: 1, 0
- Translation: 1, 2
- Raffinose Metabolism: 1, 1
- Alternate Carbon source: 1, 1
- Oxidoreduction of electron transfer metabolites: 1, 1
- Thiamin Biosynthesis: 1, 1
- Peptidoglycan Metabolism: 1, 1

Biomass reaction Biomass reaction: 0.000223 10-Formyltetrahydrofolate + 0.513689 L-Alanine + 0.000223 S-Adenosyl-L-methionine + 0.295792 L-Arginine + 0.241055 L-Asparagine + 0.241055 L-Aspartate + 54.1248 ATP + 0.005205 Calcium + 0.005205 Chloride + 0.000576 Coenzyme A + 0.0001 Co2+ + 0.133508 CTP + 0.000709 Copper + 0.09158 L-Cysteine + 0.026166 DATP + 0.027017 DCTP + 0.027017 DGTP + 0.026166 DTTP + 0.000223 Flavin adenine dinucleotide oxidized + 0.006715 Fe2+ + 0.007808 Iron (Fe3+) + 0.26316 L-Glutamine + 0.26316 L-Glutamate + 0.612638 Glycine + 0.215096 GTP + 48.6015 H2O + 0.094738 L-Histidine + 0.290529 L-Isoleucine + 0.195193 Potassium + 0.450531 L-Leucine + 0.343161 L-Lysine + 0.153686 L-Methionine + 0.008675 Magnesium + 0.000223 5,10-Methylenetetrahydrofolate + 0.000691 Manganese + 0.0001 Menaquinol 8 + 0.001831 Nicotinamide adenine dinucleotide + 0.000447 Nicotinamide adenine dinucleotide phosphate + 0.185265 L-Phenylalanine + 0.221055 L-Proline + 0.000223 Pyridoxal 5'-phosphate + 0.000223 Riboflavin C17H20N4O6 + 0.215792 L-Serine + 0.004338 Sulfate + 0.000223 5,6,7,8-Tetrahydrofolate + 0.000223 Thiamine diphosphate + 0.253687 L-Threonine + 0.056843 L-Tryptophan + 0.137896 L-Tyrosine + 0.1 Undecaprenyl-diphospho-N-acetylmuramoyl-(N-acetylglucosamine)-L-ala-D-glu-meso-2,6-diaminopimeloyl-D-ala-D-ala + 0.144104 UTP + 0.423162 L-Valine + 0.000341 Zinc => 53.95 ADP + 53.95 H+ + 53.9457 Phosphate + 0.773903 Diphosphate